Stickland Reaction in an organism or community that the file does not name
Subsystem of SRR9205655.asm1 (Gibbons-Lab/2021_microbiome_course_data), a genome-scale metabolic model of an organism or community that the file does not name. It holds 3 reactions and 2 genes.
The model file names no subsystems; reactions are grouped by the subsystem or pathway that their identifiers have in BiGG, VMH, KEGG or MetaCyc, so a group may be only a fragment of its pathway.

reaction | equation | compartment | EC | gene rule | PMID
ILETA2: Branched-chain-amino-acid transaminase | (S)-3-Methyl-2-oxopentanoate + L-Glutamate <=> 2-Oxoglutarate + L-Isoleucine | cytosol | - | k141_38_63 | -
OIVD2E | (S)-3-Methyl-2-oxopentanoate + CoA + 4 H+ + NAD+ => CO2 + 2-methylbutanoyl-CoA + NADH | cytosol | - | - | -
VOR2bE | 3-Methyl-2-oxobutanoate + CoA + Oxidized ferredoxin => CO2 + Reduced ferredoxin + H+ + Isobutyryl-CoA | cytosol | - | k141_17_49 | -

Genes: k141_38_63, k141_17_49